Vancomycin resistance - Pseudomonas putida S16
KEGG pathway ppt01502
Organism: Pseudomonas putida S16 (Prokaryotes > Bacteria > other Gammaproteobacteria > Pseudomonas)
Projected from a reference pathway through KEGG orthologs, so not all of it need apply to this organism.
Class: Human Diseases > Drug resistance: antimicrobial

Vancomycin (VCM) is a glycopeptide antibiotic agent that inhibits the synthesis of peptidolgycan in the production of bacterial cell walls. It is active in most Gram-positive bacteria and acts by binding to the D-Ala-D-Ala C-terminus of pentapeptide, thus blocking the addition of subunits to the peptidoglycan backbone. The resistance to VCM was first described among enterococci in the late 1980s in Europe. Subsequently, vancomycin-resistant enteococci (VRE) have been observed in many countries. The genes encoding resistance are carried on plasmids that can tranfer themselves from cell to cell and on tranponsons that can jump from plamids to the chromosome. Up to now, at least six resistance operon types are characterized, namely VanA, VanB, VanC, VanD, VanE and VanG. The VanA and VanB operons are detected on plasmids or in the chromosome, whereas the rest are found in the chromosome. In addition, Streptomyces, which is non-pathogenic, non-glycopeptide-producing actinomycete, also shows high-level resistance to VCM. In Streptomyces, novel genes (vanK and vanJ) are characterized with no counterparts found in the resistance clusters of pathogenic bacteria. The expression of vancomycin resistance pathway is induced by the VanS-VanR two component system, and D-Ala-D-Lac or D-Ala-D-Ser dipsipeptides are formed in place of D-Ala-D-Ala dipeptide. Thus, VCM cannot bind to pentadepsipeptide[D-Lac] or pentadepsipeptide[D-Ser]. The D-Ala-D-Lac variation shows high levels of resistance to VCM, especially in VanA type, wheras the D-Ala-D-Ser variation shows low levels of resistance. The modified pepidoglycan can interact with cross-linking enzymes (PBPs), thus cell wall is successfully formed.

Genes:
PPS_4354: D-alanine-D-alanine ligase [K01921; EC 6.3.2.4]
PPS_5121: alanine racemase [K01775; EC 5.1.1.1]
PPS_4360: UDP-N-acetylmuramoylalanyl-D-glutamyl-2,6-diaminopimelate-D-alanyl-D-alanyl ligase [K01929; EC 6.3.2.10]
PPS_4359: phospho-N-acetylmuramoyl-pentapeptide-transferase [K01000; EC 2.7.8.13]
PPS_4356: undecaprenyldiphospho-muramoylpentapeptide beta-N-acetylglucosaminyltransferase [K02563; EC 2.4.1.227]
